# RNA degradation - Arthrobacter sp. QXT-31
KEGG pathway arq03018
Organism: Arthrobacter sp. QXT-31 (Prokaryotes > Bacteria > Actinomycetota > Arthrobacter)
Projected from a reference pathway through KEGG orthologs, so not all of it need apply to this organism.
Class: Genetic Information Processing > Folding, sorting and degradation

The correct processing, quality control and turnover of cellular RNA molecules are critical to many aspects in the expression of genetic information. In eukaryotes, two major pathways of mRNA decay exist and both pathways are initiated by poly(A) shortening of the mRNA. In the 5' to 3' pathway, this is followed by decapping which then permits the 5' to 3' exonucleolytic degradation of transcripts. In the 3' to 5' pathway, the exosome, a large multisubunit complex, plays a key role. The exosome exists in archaeal cells, too. In bacteria, endoribonuclease E, a key enzyme involved in RNA decay and processing, organizes a protein complex called degradosome. RNase E or R interacts with the phosphate-dependent exoribonuclease polynucleotide phosphorylase, DEAD-box helicases, and additional factors in the RNA-degrading complex.

Genes
- BWQ92_19915: ribonuclease E/G [K08300; EC 3.1.26.12]
- BWQ92_04070: phosphopyruvate hydratase [K01689; EC 4.2.1.11]
- BWQ92_02830: polyribonucleotide nucleotidyltransferase [K00962; EC 2.7.7.8]
- BWQ92_16185: ATP-dependent RNA helicase [K05592; EC 5.6.2.7]
- BWQ92_06935: recombinase RecQ [K03654; EC 5.6.2.4]
- BWQ92_05465: recombinase RecQ [K03654; EC 5.6.2.4]
- BWQ92_18430: transcription termination factor Rho [K03628]
- BWQ92_02750: RNase J family beta-CASP ribonuclease [K12574; EC 3.1.-.-]
- BWQ92_11900: molecular chaperone DnaK [K04043]
- BWQ92_06105: chaperonin GroL [K04077; EC 5.6.1.7]
- BWQ92_16945: chaperonin GroL [K04077; EC 5.6.1.7]
- BWQ92_16330: RNA degradosome polyphosphate kinase [K00937; EC 2.7.4.1]
- BWQ92_13065: polyphosphate kinase 2 [K22468; EC 2.7.4.34]
- BWQ92_10440: CCA tRNA nucleotidyltransferase [K00970; EC 2.7.7.19]
